One subsystem of Path2Models BMID000000142170, a genome-scale metabolic model of Clostridium stercorarium subsp. stercorarium (strain ATCC 35414 / DSM 8532 / NCIMB 11754): 14 reactions and 10 genes.
The model assigns no subsystems; reactions are grouped by the KEGG pathway of their KEGG reaction, so a group may be only a fragment of its pathway. Arrows are two-way because the pipeline did not curate directions.

1. R07600, EC 1.2.4.4
   H(+) + [Dihydrolipoyllysine-residue (2-methylpropanoyl)transferase] S-(2-methylpropanoyl)dihydrolipoyllysine + Thiamine diphosphate ⇌ 2-Methyl-1-hydroxypropyl-TPP + Enzyme N6-(lipoyl)lysine  (intracellular)
   Genes: Cst_c08650
   KEGG R07600

2. R07599, EC 1.2.4.4
   2 H(+) + 3-methyl-2-oxobutanoate + Thiamine diphosphate ⇌ CO(2) + 2-Methyl-1-hydroxypropyl-TPP  (intracellular)
   Genes: Cst_c08650
   KEGG R07599

3. R07603, EC 1.2.4.4
   2 H(+) + (S)-3-methyl-2-oxovalerate + Thiamine diphosphate ⇌ CO(2) + 2-Methyl-1-hydroxybutyl-TPP  (intracellular)
   Genes: Cst_c08650 or Cst_c08640
   KEGG R07603

4. R07604, EC 1.2.4.4
   H(+) + [Dihydrolipoyllysine-residue (2-methylpropanoyl)transferase] S-(2-methylbutanoyl)dihydrolipoyllysine + Thiamine diphosphate ⇌ 2-Methyl-1-hydroxybutyl-TPP + Enzyme N6-(lipoyl)lysine  (intracellular)
   Genes: Cst_c08650 or Cst_c08640
   KEGG R07604

5. enzyme N6-(dihydrolipoyl)lysine:NAD+ oxidoreductase, EC 1.8.1.4
   H(+) + NADH(2-) + Enzyme N6-(lipoyl)lysine ⇌ dihydrolipoylprotein + NAD(+)  (intracellular)
   Genes: Cst_c08640 or Cst_c12440 or Cst_c12450 or Cst_c12460 or Cst_c12470 or Cst_c08650 or Cst_c08630 or Cst_c15730 or Cst_c15740
   KEGG R07618

6. (S)-2-methylbutanoyl-CoA:enzyme N6-(dihydrolipoyl)lysine S-(2-methylbutanoyl)transferase, EC 2.3.1.168
   dihydrolipoylprotein + 2-methylbutanoyl-CoA ⇌ CoA + [Dihydrolipoyllysine-residue (2-methylpropanoyl)transferase] S-(2-methylbutanoyl)dihydrolipoyllysine  (intracellular)
   Genes: Cst_c08640 or Cst_c08650
   KEGG R03174

7. L-leucine:NAD+ oxidoreductase (deaminating), EC 1.4.1.9
   H(+) + NADH(2-) + NH4(+) + 4-methyl-2-oxopentanoate ⇌ L-leucine zwitterion + H2O + NAD(+)  (intracellular)
   Genes: Cst_c12730
   KEGG R01088

8. L-Leucine:2-oxoglutarate aminotransferase, EC 2.6.1.42, 2.6.1.6, 2.6.1.67
   4-methyl-2-oxopentanoate + L-glutamate ⇌ L-leucine zwitterion + 2-oxoglutarate  (intracellular)
   Genes: Cst_c12730
   KEGG R01090

9. L-Valine:2-oxoglutarate aminotransferase, EC 2.6.1.42, 2.6.1.6
   3-methyl-2-oxobutanoate + L-glutamate ⇌ L-valine zwitterion + 2-oxoglutarate  (intracellular)
   Genes: Cst_c12730
   KEGG R01214

10. L-Isoleucine:2-oxoglutarate aminotransferase, EC 2.6.1.42, 2.6.1.67
   2-oxoglutarate + L-isoleucine zwitterion ⇌ (S)-3-methyl-2-oxovalerate + L-glutamate  (intracellular)
   Genes: Cst_c12730
   KEGG R02199

11. L-Isoleucine:oxygen oxidoreductase (deaminating), EC 1.4.3.2
   H2O + L-isoleucine zwitterion + dioxygen ⇌ NH4(+) + hydrogen peroxide + (S)-3-methyl-2-oxovalerate  (intracellular)
   Genes: Cst_c12730
   KEGG R02197

12. L-Valine:NAD+ oxidoreductase(deaminating), EC 1.4.1.23, 1.4.1.9
   H(+) + NADH(2-) + NH4(+) + 3-methyl-2-oxobutanoate ⇌ L-valine zwitterion + H2O + NAD(+)  (intracellular)
   Genes: Cst_c12730
   KEGG R01434

13. R07602, EC 1.2.4.4
   H(+) + [Dihydrolipoyllysine-residue (2-methylpropanoyl)transferase] S-(3-methylbutanoyl)dihydrolipoyllysine + Thiamine diphosphate ⇌ 3-Methyl-1-hydroxybutyl-TPP + Enzyme N6-(lipoyl)lysine  (intracellular)
   Genes: Cst_c08650
   KEGG R07602

14. R07601, EC 1.2.4.4
   2 H(+) + 4-methyl-2-oxopentanoate + Thiamine diphosphate ⇌ CO(2) + 3-Methyl-1-hydroxybutyl-TPP  (intracellular)
   Genes: Cst_c08650
   KEGG R07601

Subsystem: Valine, leucine and isoleucine degradation